Hyphomicrobium-nitrativorans (paromita98/RECONSTRUCTION-OF-GENOME-SCALE-METABOLIC-MODEL): PWY-8148
Organism: Hyphomicrobium nitrativorans
6 reactions and 1 gene.

1. ATP:NAD+ 2'-phosphotransferase, EC 2.7.1.23
   ATP + NAD -> H+ + ADP + NADP  (cytosol)
   Genes: NC_022997_1_2642339_2643034

2. NAD kinase (GTP), EC 2.7.1.23
   NAD + GTP -> H+ + NADP + GDP  (cytosol)
   Genes: NC_022997_1_2642339_2643034

3. NAD kinase (dATP), EC 2.7.1.23
   NAD + dATP -> H+ + NADP + dADP  (cytosol)
   Genes: NC_022997_1_2642339_2643034

4. NAD kinase (dGTP), EC 2.7.1.23
   NAD + dGTP -> H+ + NADP + dGDP  (cytosol)
   Genes: NC_022997_1_2642339_2643034

5. NAD kinase (dCTP), EC 2.7.1.23
   NAD + dCTP -> H+ + NADP + dCDP  (cytosol)
   Genes: NC_022997_1_2642339_2643034

6. NAD kinase (dTTP), EC 2.7.1.23
   NAD + TTP -> H+ + NADP + dTDP  (cytosol)
   Genes: NC_022997_1_2642339_2643034